A KEGG organism pathway
Organism: Streptococcus intermedius B196 (Prokaryotes > Bacteria > Bacilli > Streptococcus)
Derived from the reference map by orthology, which does not show that the pathway is active here.

## Interactions and regulation (reference wiring, genes placed by orthology)
* SIR_1152 [agrC] activates SIR_1151 [agrA] by phosphorylation.
* SIR_1151 [agrA] induces expression of SIR_1151 [agrA] and SIR_1152 [agrC].
* Oxygen activates ciaH.
* ciaH activates ciaR by phosphorylation.
* ciaR represses expression of comD and comE.
* comD activates comE by phosphorylation.
* comE induces expression of comD and comE.
* comE indirectly activates comX1/comX2/comX3.
* SIR_1153 [blpC] is linked to SIR_1152 [agrC] via Blp.
* SIR_1151 [agrA] induces expression of SIR_1155 [blpA]/SIR_1554 [blpA], SIR_1154 [blpB] and SIR_1153 [blpC].
* luxS is linked to R-THMF (relation type not given).
* SIR_0966 [nisK] activates SIR_0967 [nisR] by phosphorylation.
* SIR_0967 [nisR] induces expression of epiB, SIR_0589 [lanC], SIR_0590 [nisT], SIR_0968 [nisP], SIR_0966 [nisK], SIR_0967 [nisR], SIR_0969 [nisI], SIR_0965 [nisF], SIR_0964 [nisE] and SIR_0963 [nisG].

## Genes
* luxS (SIR_1302): S-ribosylhomocysteinase [K07173; EC 4.4.1.21]
* aroG (SIR_1482): putative phospho-2-dehydro-3-deoxyheptonate aldolase [K01626; EC 2.5.1.54]
* SIR_1223: ABC-type transport system, periplasmic binding protein [K01999]
* SIR_1222: branched chain amino acid ABC transporter, permease protein [K01997]
* SIR_1221: putative ABC transporter membrane-spanning permease [K01998]
* SIR_1220: putative branched-chain amino acid transport protein [K01995]
* SIR_1219: branched-chain amino acid transport protein [K01996]
* SIR_1152: putative histidine kinase [K07706; EC 2.7.13.3]
* SIR_1151: putative response regulator [K07707]
* ily (SIR_0115): intermedilysin protein [K11031]
* comD (SIR_1900): histidine kinase [K12294; EC 2.7.13.3]
* comE (SIR_1899): response regulator [K12295]
* ciaH (SIR_0858): putative sensor histidine kinase [K14982; EC 2.7.13.3]
* ciaR (SIR_0859): two-component response transcriptional regulator [K14983]
* SIR_1387: putative extracellular solute-binding protein [K15580]
* aliA (SIR_1511): oligopeptide-binding protein AliA [K15580]
* amiA (SIR_1512): oligopeptide-binding protein AmiA [K15580]
* amiC (SIR_1510): oligopeptide transport system permease protein AmiC [K15581]
* amiD (SIR_1509): oligopeptide transport system permease protein AmiD [K15582]
* amiE (SIR_1508): oligopeptide transport ATP-binding protein AmiE [K15583]
* amiF (SIR_1507): oligopeptide transport ATP-binding protein AmiF [K10823]
* comX1 (SIR_0016): competence-specific global transcription modulator [K12296]
* comX2 (SIR_0316): competence-specific global transcription modulator [K12296]
* comX3 (SIR_1732): competence-specific global transcription modulator [K12296]
* SIR_1153: hypothetical protein [K20343]
* SIR_1155: putative ABC-type bacteriocin transporter [K20344]
* SIR_1554: hypothetical protein [K20344]
* SIR_1154: putative bacteriocin secretion accessory protein [K20345]
* lacD (SIR_0075): tagatose 1,6-diphosphate aldolase [K01635; EC 4.1.2.40]
* lacD1 (SIR_0440): tagatose 1,6-diphosphate aldolase [K01635; EC 4.1.2.40]
* SIR_0159: hypothetical protein [K03217]
* yidC (SIR_0366): OxaA-like protein precursor [K03217]
* secG (SIR_0717): putative preprotein translocase subunit SecG [K03075]
* secY (SIR_1740): preprotein translocase subunit [K03076]
* yajC1 (SIR_1536): preprotein translocase, YajC subunit [K03210]
* yajC (SIR_1649): preprotein translocase subunit YajC [K03210]
* secA (SIR_1483): preprotein translocase, SecA subunit [K03070; EC 7.4.2.8]
* ftsY (SIR_0922): cell division protein [K03110]
* ffh (SIR_0772): signal recognition particle protein [K03106; EC 3.6.5.4]
* epiB (SIR_0587): putative biosynthesis protein [K20483; EC 3.13.2.4]
* SIR_0589: putative biosynthesis protein [K20484; EC 3.13.2.4]
* SIR_0590: putative antibiotic ABC transporter ATP-binding protein [K20485]
* SIR_0968: hypothetical protein [K20486; EC 3.4.21.-]
* SIR_0966: hypothetical protein [K20487; EC 2.7.13.3]
* SIR_0967: putative response regulator [K20488]
* SIR_0969: hypothetical protein [K20489]
* SIR_0965: putative ATP-binding protein [K20490]
* SIR_0964: hypothetical protein [K20491]
* SIR_0963: hypothetical protein [K20492]

This pathway is Quorum sensing - Streptococcus intermedius B196.
KEGG pathway sib02024
Class: Cellular Processes > Cellular community - prokaryotes
